Naphthalene degradation - Streptococcus sp. A12
KEGG pathway stra00626
Organism: Streptococcus sp. A12 (Prokaryotes > Bacteria > Bacilli > Streptococcus)
Projected from a reference pathway through KEGG orthologs, so not all of it need apply to this organism.
Class: Metabolism > Xenobiotics biodegradation and metabolism

Reactions:
- 1-Hydroxymethylnaphthalene => 1-Naphthaldehyde. 1-Hydroxymethylnaphthalene + NAD+ <=> 1-Naphthaldehyde + NADH + H+ (R06917, EC 1.1.1.1). Catalysed by acetaldehyde dehydrogenase / alcohol dehydrogenase: ATM98_07295; alcohol dehydrogenase, propanol-preferring: adhP (ATM98_08870).
- (2-Naphthyl)methanol => 2-Naphthaldehyde. (2-Naphthyl)methanol + NAD+ <=> 2-Naphthaldehyde + NADH + H+ (R06927, EC 1.1.1.1). Catalysed by acetaldehyde dehydrogenase / alcohol dehydrogenase: ATM98_07295; alcohol dehydrogenase, propanol-preferring: adhP.
